One subsystem of KBase model GCF_000007825.1, a genome-scale metabolic model of Bacillus cereus ATCC 14579: 12 reactions and 14 genes.
The model file names no subsystems; reactions are grouped by the subsystem or pathway that their identifiers have in BiGG, VMH, KEGG or MetaCyc, so a group may be only a fragment of its pathway.

1. Nicotinamide ribonucleotide phosphohydrolase, EC 3.1.3.5
   H2O + Nicotinamide ribonucleotide -> Phosphate + N-Ribosylnicotinamide  (cytosol)
   Genes: BC4100 and BC3121

2. N-Ribosylnicotinamide:orthophosphate ribosyltransferase, EC 2.4.2.1
   Phosphate + N-Ribosylnicotinamide <-> H+ + Nicotinamide + Ribose 1-phosphate  (cytosol)
   Genes: (BC4086 and BC4931 and BC1463) or BC4086

3. Nicotinamide amidohydrolase, EC 3.5.1.19, 3.5.1.4
   H2O + Nicotinamide -> NH3 + Niacin  (cytosol)
   Genes: BC2213

4. Nicotinate D-ribonucleoside:orthophosphate ribosyltransferase, EC 2.4.2.1
   Phosphate + Nicotinate D-ribonucleoside <-> H+ + Niacin + Ribose 1-phosphate  (cytosol)
   Genes: BC4086 and BC4931 and BC1463

5. Nicotinate D-ribonucleotide:diphosphate phosphoribosyltransferase, EC 2.4.2.11
   PPi + Nicotinate ribonucleotide <-> PRPP + Niacin  (cytosol)
   Genes: BC4685 and BC0597

6. Nicotinate-nucleotide:pyrophosphate phosphoribosyltransferase (carboxylating), EC 2.4.2.19
   H+ + PRPP + Quinolinate -> CO2 + PPi + Nicotinate ribonucleotide  (cytosol)
   Genes: BC4422

7. Nicotinate D-ribonucleotide phosphohydrolase, EC 3.1.3.5
   H2O + Nicotinate ribonucleotide -> Phosphate + Nicotinate D-ribonucleoside  (cytosol)
   Genes: BC4100 and BC3121

8. ATP:nicotinamide-nucleotide adenylyltransferase, EC 2.7.7.1, 2.7.7.18
   ATP + Nicotinate ribonucleotide <-> PPi + Deamido-NAD  (cytosol)
   Genes: BC4329

9. deamido-NAD+:ammonia ligase (AMP-forming), EC 6.3.1.5, 6.3.5.1
   ATP + NH3 + Deamido-NAD -> NAD + PPi + AMP + 2 H+  (cytosol)
   Genes: BC1994

10. ATP:NAD+ 2'-phosphotransferase, EC 2.7.1.23
   ATP + NAD <-> NADP + ADP + H+  (cytosol)
   Genes: BC1199

11. L-aspartate:oxygen oxidoreductase, EC 1.4.3.16
   O2 + L-Aspartate -> H2O2 + H+ + Iminoaspartate  (cytosol)
   Genes: BC4423

12. glycerone phosphate:iminosuccinate alkyltransferase (cyclizing), EC 2.5.1.72
   Glycerone-phosphate + Iminoaspartate -> 2 H2O + Phosphate + Quinolinate  (cytosol)
   Genes: BC4421

Subsystem: Nicotinate and nicotinamide metabolism